# Secondary Metabolites: Valine and L-Leucine Biosynthesis from Pyruvate (SMP0457126)

Organism: Brachyspira pilosicoli B2904
Category: Metabolite Pathway / Metabolic
Propagated by homology from SMP0000994

## Description
The biosynthesis of Valine and L-leucine from pyruvic acid starts with pyruvic acid interacting with a hydrogen ion through a acetolactate synthase / acetohydroxybutanoate synthase resulting in a release of a carbon dioxide, a (S)-2-acetolactate. The latter compound then interacts with a hydrogen ion through a NADPH-driven acetohydroxy acid isomeroreductase resulting in the release of a NADP, a (R) 2,3-dihydroxy-3-methylvalerate. The latter compound is then dehydrated by a dihydroxy acid dehydratase resulting in the release of a water molecule an 3-methyl-2-oxovaleric acid. The 3-methyl-2-oxovaleric acid can produce an L-valine by interacting with a L-glutamic acid through a Valine Transaminase resulting in the release of a Oxoglutaric acid and a L-valine. The 3-methyl-2-oxovaleric acid then interacts with an acetyl-CoA and a water molecule through a 2-isopropylmalate synthase resulting in the release of a hydrogen ion, a Coenzyme A and a 2-Isopropylmalic acid. The isopropylimalic acid is then hydrated by interacting with a isopropylmalate isomerase resulting in a 3-isopropylmalate. This compound then interacts with an NAD driven 3-isopropylmalate dehydrogenase resulting in a NADH, a hydrogen ion and a 2-isopropyl-3-oxosuccinate. The latter compound then interacts with hydrogen ion spontaneously resulting in a carbon dioxide and a ketoleucine. The ketoleucine then interacts with a L-glutamic acid through a branched-chain amino-acid aminotransferase resulting in the oxoglutaric acid and L-leucine.